ascorbate glutathione cycle in Isoalcanivorax pacificus
Subsystem of Alcanivorax-pacificus (paromita98/RECONSTRUCTION-OF-GENOME-SCALE-METABOLIC-MODEL), a genome-scale metabolic model of Isoalcanivorax pacificus. It holds 3 reactions and 1 gene.

reaction | equation | compartment | EC | gene rule | PMID
rxn02280 | 2 H+ + 2 Ascorbate radical → L-Ascorbate + Dehydroascorbate | cytosol | 1.11.1.11 | - | -
L-Ascorbate:hydrogen-peroxide oxidoreductase | H2O2 + L-Ascorbate → 2 H2O + Dehydroascorbate | cytosol | 1.11.1.11 | - | -
Glutathione:dehydroascorbate oxidoreductase | Oxidized glutathione + L-Ascorbate → 2 GSH + Dehydroascorbate | cytosol | 1.8.5.1 | NZ_CP004387_1_1005246_1005866 | -